Purine and Pyrimidine Biosynthesis in Escherichia coli (genome 562.19131)
Subsystem of BiGGr 562_19131, a genome-scale metabolic model of Escherichia coli (genome 562.19131). It holds 26 reactions and 21 genes.
The model file names no subsystems; reactions are grouped by the subsystem or pathway that their identifiers have in BiGG, VMH, KEGG or MetaCyc, so a group may be only a fragment of its pathway.

reaction | equation | compartment | EC | gene rule | PMID
dihydroorotase | (S)-dihydroorotate + H2O <=> N-carbamoyl-L-aspartate(2-) + hydron | cytosol | 3.5.2.3 | OLBINIAE_02966 | -
orotidine-5'-phosphate decarboxylase | hydron + orotidine 5'-phosphate(3-) => CO2 + uridine 5'-monophosphate(2-) | cytosol | 4.1.1.23 | OLBINIAE_02618 | -
GMP reductase | guanosine 5'-monophosphate(2-) + 2 hydron + NADPH(4-) => IMP(2-) + NADP(3-) + ammonium | cytosol | 1.7.1.7 | OLBINIAE_04089 | -
IMP cyclohydrolase | H2O + IMP(2-) <=> 5-formamido-1-(5-phospho-D-ribosyl)imidazole-4-carboxamide(2-) | cytosol | 2.1.2.3, 3.5.4.10 | OLBINIAE_04776 | -
phosphoribosylaminoimidazolecarboxamide formyltransferase | (6R)-10-formyltetrahydrofolate(2-) + 5-amino-1-(5-phospho-D-ribosyl)imidazole-4-carboxamide(2-) <=> 5-formamido-1-(5-phospho-D-ribosyl)imidazole-4-carboxamide(2-) + (6S)-5,6,7,8-tetrahydrofolate(2-) | cytosol | 2.1.2.3 | OLBINIAE_04776 | -
phosphoribosylglycinamide formyltransferase | (6R)-10-formyltetrahydrofolate(2-) + N(1)-(5-phospho-beta-D-ribosyl)glycinamide(1-) <=> N(2)-formyl-N(1)-(5-phospho-beta-D-ribosyl)glycinamide(2-) + hydron + (6S)-5,6,7,8-tetrahydrofolate(2-) | cytosol | 2.1.2.2 | OLBINIAE_01381 | -
phosphoribosylformylglycinamidine synthase | ATP(4-) + N(2)-formyl-N(1)-(5-phospho-beta-D-ribosyl)glycinamide(2-) + L-glutamine + H2O => ADP(3-) + 2-formamido-N(1)-(5-O-phosphonato-beta-D-ribosyl)acetamidine + L-glutamate(1-) + hydron + phosphate | cytosol | 6.3.5.3 | OLBINIAE_01318 | -
phosphoribosylglycinamide synthase | ATP(4-) + glycine + 5-phospho-beta-D-ribosylaminium(1-) <=> ADP(3-) + N(1)-(5-phospho-beta-D-ribosyl)glycinamide(1-) + hydron + phosphate | cytosol | 6.3.4.13 | OLBINIAE_04777 | -
GAR transformylase-T | ATP(4-) + formate + N(1)-(5-phospho-beta-D-ribosyl)glycinamide(1-) => ADP(3-) + N(2)-formyl-N(1)-(5-phospho-beta-D-ribosyl)glycinamide(2-) + hydron + phosphate | cytosol | 2.1.2, 2.1.2.- | OLBINIAE_02069 | -
IMP dehydrogenase | H2O + IMP(2-) + NAD(1-) => hydron + NADH(2-) + 5'-xanthylate(2-) | cytosol | 1.1.1.205 | OLBINIAE_01371 | -
GMP synthase | ATP(4-) + L-glutamine + H2O + 5'-xanthylate(2-) => adenosine 5'-monophosphate(2-) + L-glutamate(1-) + guanosine 5'-monophosphate(2-) + 2 hydron + diphosphate(3-) | cytosol | 6.3.5.2 | OLBINIAE_01372 | -
adenylsuccinate lyase | N(6)-(1,2-dicarboxylatoethyl)-AMP(4-) <=> adenosine 5'-monophosphate(2-) + fumarate(2-) | cytosol | 4.3.2.2 | OLBINIAE_02823 | -
adenylosuccinate lyase | SAICAR(4-) <=> 5-amino-1-(5-phospho-D-ribosyl)imidazole-4-carboxamide(2-) + fumarate(2-) | cytosol | 4.3.2.2 | OLBINIAE_02823 | -
Fumarate dependent DHORD | (S)-dihydroorotate + fumarate(2-) => orotate + succinate(2-) | cytosol | 1.3.98.1 | - | -
orotate phosphoribosyltransferase | orotidine 5'-phosphate(3-) + diphosphate(3-) <=> orotate + 5-O-phosphonato-alpha-D-ribofuranosyl diphosphate(5-) | cytosol | 2.4.2.10 | OLBINIAE_00075 | -
glutamine phosphoribosyldiphosphate amidotransferase | L-glutamine + H2O + 5-O-phosphonato-alpha-D-ribofuranosyl diphosphate(5-) => L-glutamate(1-) + diphosphate(3-) + 5-phospho-beta-D-ribosylaminium(1-) | cytosol | 2.4.2.14 | OLBINIAE_01612 | -
GMP synthase | ATP(4-) + ammonium + 5'-xanthylate(2-) => adenosine 5'-monophosphate(2-) + guanosine 5'-monophosphate(2-) + 2 hydron + diphosphate(3-) | cytosol | 6.3.5.2 | OLBINIAE_01372 | -
adenylosuccinate synthase | L-aspartate(1-) + GTP(4-) + IMP(2-) => N(6)-(1,2-dicarboxylatoethyl)-AMP(4-) + GDP(3-) + 2 hydron + phosphate | cytosol | 6.3.4.4 | OLBINIAE_04600 | -
dihydroorotic acid (menaquinone-8) | (S)-dihydroorotate + menaquinone-8 => menaquinol-8 + orotate | cytosol | - | OLBINIAE_03066 | -
phosphoribosylaminoimidazole carboxylase (mutase rxn) | 5-amino-1-(5-phosphonato-D-ribosyl)imidazole-4-carboxylate <=> 5-carboxylatoamino-1-(5-O-phosphonato-D-ribosyl)imidazole(3-) | cytosol | 5.4.99.18 | OLBINIAE_03634 | -
dihydoorotic acid dehydrogenase (quinone8) | (S)-dihydroorotate + ubiquinone-8 => orotate + ubiquinol-8 | cytosol | - | OLBINIAE_03066 | -
CTP synthase (glutamine) | ATP(4-) + L-glutamine + H2O + UTP(4-) => ADP(3-) + CTP(4-) + L-glutamate(1-) + 2 hydron + phosphate | cytosol | 6.3.4.2 | OLBINIAE_01088 | -
phosphoribosylaminoimidazolesuccinocarboxamide synthase | 5-amino-1-(5-phosphonato-D-ribosyl)imidazole-4-carboxylate + L-aspartate(1-) + ATP(4-) => SAICAR(4-) + ADP(3-) + hydron + phosphate | cytosol | 6.3.2.6 | OLBINIAE_01405 | -
yUMP synthetase | D-ribofuranose 5-phosphate(2-) + uracil <=> H2O + pseudouridine 5'-phosphate(2-) | cytosol | - | OLBINIAE_01762 | -
pseudouridine kinase | ATP(4-) + pseudouridine => ADP(3-) + hydron + pseudouridine 5'-phosphate(2-) | cytosol | - | OLBINIAE_01761 | -
Purine Nucleoside Phorphoramidase | N(epsilon)-(5'-guanylyl)-N(alpha)-acetyl-L-lysine methyl ester(1-) + H2O => guanosine 5'-monophosphate(2-) + N(alpha)-acetyl-L-lysine methyl ester(1+) | cytosol | - | OLBINIAE_02922 | -

Genes: OLBINIAE_02966, OLBINIAE_02618, OLBINIAE_03066, OLBINIAE_00075, OLBINIAE_04776, OLBINIAE_01371, OLBINIAE_03634, OLBINIAE_02823, OLBINIAE_01088, OLBINIAE_04600, OLBINIAE_01372, OLBINIAE_02069, OLBINIAE_01612, OLBINIAE_04089, OLBINIAE_01381, OLBINIAE_04777, OLBINIAE_01318, OLBINIAE_01405, OLBINIAE_01762, OLBINIAE_01761, OLBINIAE_02922